One subsystem of AGORA2 Staphylococcus aureus M1103, a genome-scale metabolic model of Staphylococcus aureus M1103, version 2.01: 7 reactions and 9 genes.

1. Formate Dehydrogenase, EC 1.2.1.2
   Formate + NAD+ => CO2 + NADH  (cytosol)
   Genes: U5S_RS06055 or U5S_RS08855 or U5S_RS05915
   Rhea 15988; KEGG R00519; MetaNetX MNXR99475

2. Glycoaldehyde:CO2 ligase, EC 4.1.1.40
   CO2 + glycolaldehyde => H+ + 3-hydroxypyruvate  (cytosol)
   MetaNetX MNXR3013

3. glu-L[c]:ferredoxin oxidoreductase (transaminating), EC 1.4.7.1
   Oxidized ferredoxin + 2 L-glutamate <=> 2-Oxoglutarate + Reduced ferredoxin + L-glutamine  (cytosol)
   Genes: U5S_RS06795
   MetaNetX MNXR35431

4. Glyoxylate Oxidase
   glyoxylate + H2O + NAD+ => 2 H+ + NADH + oxalate(2-)  (cytosol)
   Genes: U5S_RS05140 or U5S_RS04180
   MetaNetX MNXR100304

5. Glycolate dehydrogenase (NAD), EC 1.1.1.26
   glyoxylate + H+ + NADH => glycolate + NAD+  (cytosol)
   Genes: (U5S_RS12420 or U5S_RS06030) and (U5S_RS06030 or U5S_RS12420)
   MetaNetX MNXR2759

6. Glycolate Dehydrogenase (NADP), EC 1.1.1.79
   glyoxylate + H+ + NADPH => glycolate + NADP+  (cytosol)
   Genes: (U5S_RS12420 or U5S_RS06030) and (U5S_RS12420 or U5S_RS06030)
   Rhea 10995; KEGG R00465; MetaNetX MNXR100332

7. Phosphoglycolate Phosphatase, EC 3.1.3.18
   2-phosphonatoglycolate(3-) + H2O => glycolate + phosphate  (cytosol)
   Genes: U5S_RS06110
   MetaNetX MNXR4193

Subsystem: Glyoxylate and dicarboxylate metabolism